P2_A1 (Mvgnu/glyclact): Energy Production and Conversion
Organism: an organism or community that the file does not name
3 reactions and 1 gene.
The model file names no subsystems; reactions are grouped by the subsystem or pathway that their identifiers have in BiGG, VMH, KEGG or MetaCyc, so a group may be only a fragment of its pathway.

- H+ + Pyruvate + Thiamine diphosphate => CO2 + Hydroxy ethyl Thiamin diphosphate in the cytosol. Acetolactate synthase (EC 2.2.1.6), no gene assigned.
- Glyceraldehyde 3-phosphate + NAD+ + Phosphate => 3-Phospho-D-glyceroyl phosphate + NADH + H+ in the cytosol. Glyceraldehyde-3-phosphate dehydrogenase, encoded by JBDKMCIM_02494.
- FAD + 2 H+ + Menaquinone 7 + Succinate => FADH2 + Fumarate + Menaquinol 7 in the cytosol. Succinate dehydrogenase dehydrogenase (menaquinone 8 as acceptor), no gene assigned.